Cardiolipin Biosynthesis CL(10:0/12:0/16:0/24:0) (SMP0003013, PW003811)

Organism: Saccharomyces cerevisiae
Category: Metabolic

Description:
The biosynthesis of cardiolipin (CL) begins in the endoplasmic reticulum. Glycerone phosphate interacts with an NADPH resulting in the release of NADP and glycerol 3-phosphate. Glycerol 3-phosphate reacts with glycerol-3-phosphate O-acyltransferase resulting in the release of 1-acyl-sn-glycerol 3-phosphate (lysophosphatidic acid or LysoPA). The resulting compound reacts with an acyl-CoA via lysophosphatidate acyltransferase, resulting in the release of a phosphatidic acid (PA or 1,2-diacyl-sn-glycerol 3-phosphate). Phosphatidic acid is transported to the mitochondrial outer membrane. Once in, it gets transported into the mitochondrial inner membrane. The phosphatidic acid reacts with cytidine triphosphate through a phosphatidate cytidyltransferase resulting in the release of a CDP-diacylglycerol (CDP-DG). The resulting compound reacts with a glycerol 3-phosphate through a CDP-diacylglycerol-glycerol-3-phosphate 3-phosphatidyltransferase resulting in the release of cytidine monophosphate and phosphatidylglycerophosphate (PGP). PGP reacts with phosphatidylglycerophosphatase GEP4 resulting in the release of phosphatidylglycerol (PG). PG reacts with a CDP-DG through a cardiolipin synthase resulting in the release of CL and cytidine monophosphate. Cardiolipin remodelling begins with the removal of an acyl chain to form 1-monolysocardiolipin (1-MLCL) via the lipase Cld1p. This is followed by the enzyme Taz1p transferring an acyl chain from a phospholipid (e.g. phosphatidylcholine) to reform cardiolipin.

Proteins:
Glycerol-3-phosphate O-acyltransferase 2 (GPT2, P36148); Glycerol-3-phosphate O-acyltransferase 1 (SCT1, P32784); acyl-CoA:lyso-phospholipid acyltransferase (ALE1, Q08548); Probable 1-acyl-sn-glycerol-3-phosphate acyltransferase (SLC1, P33333); Lipase 4 (TGL4, P36165); Lysophosphatidic acid:oleoyl-CoA acyltransferase 1 (LOA1, Q06508); Lipase 5 (TGL5, Q12043); CDP-diacylglycerol--glycerol-3-phosphate 3-phosphatidyltransferase (PGS1, P25578); Phosphatidate cytidylyltransferase, mitochondrial (TAM41, P53230); Phosphatidylglycerophosphatase GEP4, mitochondrial (GEP4, P38812); Protein UPS1, mitochondrial (UPS1, Q05776); Mitochondrial distribution and morphology protein 34 (MDM34, P53083); Phosphatidate cytidylyltransferase (CDS1, P38221); Mitochondrial distribution and morphology protein 35 (MDM35, O60200); Maintenance of mitochondrial morphology protein 1 (MMM1, P41800); Mitochondrial distribution and morphology protein 10 (MDM10, P18409); Mitochondrial distribution and morphology protein 12 (MDM12, Q92328); Cardiolipin synthase (CMP-forming) (CRD1, Q07560); lipase Cldp1 (CENPK1137D_3078, N1P9W4); transacylase Taz1p (CENPK1137D_1833, N1NWI7)

Metabolites:
(2E)-Hexadecenoyl-CoA; 1-MLCL(0:0/12:0/16:0/24:0); 1-palmitoylglycerol 3-phosphate; 2-MLCL(12:0/16:0/24:0/0:0); CDP-DG(10:0/12:0); CDP-DG(16:0/24:0); CL(10:0/12:0/16:0/24:0); Coenzyme A; Cytidine monophosphate; Cytidine triphosphate; Glycerol 3-phosphate; Glycerone phosphate; Hydrogen Ion; NADP; NADPH; PA(10:0/12:0); PG(16:0/16:0); PGP(16:0/16:0); Palmityl-CoA; Phosphate; Pyrophosphate; Water

Steps:
1. Hydrogen Ion + Glycerone phosphate + NADPH => NADP + Glycerol 3-phosphate
2. (2E)-Hexadecenoyl-CoA + Glycerol 3-phosphate => Coenzyme A + 1-palmitoylglycerol 3-phosphate; catalysed by Glycerol-3-phosphate O-acyltransferase (GPT2, SCT1)
3. Palmityl-CoA + 1-palmitoylglycerol 3-phosphate => Coenzyme A + PA(10:0/12:0); catalysed by oleoyl-CoA: lysophosphatidate acyltransferase (LOA1, ALE1, TGL4, SLC1, TGL5)
4. Transport: PA(10:0/12:0) [Endoplasmic Reticulum] => PA(10:0/12:0) [Mitochondrial Outer Membrane]; transporter: ERMES COMPLEX (MMM1, MDM12, MDM10, MDM34)
5. Transport: PA(10:0/12:0) [Mitochondrial Outer Membrane] => PA(10:0/12:0) [Inner Membrane]; transporter: Ups1/Mdm35p heterodimer (UPS1, MDM35)
6. PA(10:0/12:0) + Cytidine triphosphate + Hydrogen Ion => CDP-DG(10:0/12:0) + Pyrophosphate; catalysed by Phosphatidate cytidylyltransferase (CDS1, TAM41); EC 2.7.7.41
7. CDP-DG(10:0/12:0) + Glycerol 3-phosphate => Cytidine monophosphate + PGP(16:0/16:0) + Hydrogen Ion; catalysed by CDP-diacylglycerol--glycerol-3-phosphate 3-phosphatidyltransferase (PGS1); EC 2.7.8.5
8. Water + PGP(16:0/16:0) => PG(16:0/16:0) + Phosphate; catalysed by Phosphatidylglycerophosphatase GEP4, mitochondrial (GEP4); EC 3.1.3.27
9. PG(16:0/16:0) + CDP-DG(16:0/24:0) => Cytidine monophosphate + Hydrogen Ion + CL(10:0/12:0/16:0/24:0); catalysed by Cardiolipin synthase (CMP-forming) (CRD1); EC 2.7.8.41
10. CL(10:0/12:0/16:0/24:0) => CL(10:0/12:0/16:0/24:0) (the change is not specified)
11. CL(10:0/12:0/16:0/24:0) => 1-MLCL(0:0/12:0/16:0/24:0); catalysed by lipase Cldp1 (CENPK1137D_3078)
12. 1-MLCL(0:0/12:0/16:0/24:0) => 2-MLCL(12:0/16:0/24:0/0:0)
13. 2-MLCL(12:0/16:0/24:0/0:0) => 2-MLCL(12:0/16:0/24:0/0:0) (the change is not specified)
14. 2-MLCL(12:0/16:0/24:0/0:0) => CL(10:0/12:0/16:0/24:0); catalysed by transacylase Taz1p (CENPK1137D_1833)